L-threonine degradation I in an organism or community that the file does not name
Subsystem of output_pathwaytools_HS (PaulineGHG/aucomana), a genome-scale metabolic model of an organism or community that the file does not name. It holds 4 reactions and 5 genes.

reaction | equation | compartment | EC | gene rule | PMID
propionate kinase | propanoate + ATP <-> propanoyl phosphate + ADP | cytosol | - | (EcHS_A3303) or (EcHS_A2446) | -
L-serine ammonia-lyase | L-threonine -> (2Z)-2-aminobut-2-enoate + H2O + H+ | cytosol | - | (EcHS_A3989) or (EcHS_A3305) or (EcHS_A2941) | -
RXN-15121 | (2Z)-2-aminobut-2-enoate -> 2-iminobutanoate | cytosol | - | - | -
RXN-15123 | 2-iminobutanoate + H2O + H+ -> 2-oxobutanoate + ammonium | cytosol | - | - | -

Genes: EcHS_A3303, EcHS_A2446, EcHS_A3989, EcHS_A3305, EcHS_A2941